# Polyketide sugar unit biosynthesis - Enterobacter kobei DSM 13645
KEGG pathway ekb00523
Organism: Enterobacter kobei DSM 13645 (Prokaryotes > Bacteria > Enterobacteria > Enterobacter)
Projected from a reference pathway through KEGG orthologs, so not all of it need apply to this organism.
Class: Metabolism > Metabolism of terpenoids and polyketides

## dTDP-L-Rha biosynthesis, Glc-1P => dTDP-L-Rha (module M00793, complete in this genome)
Step 1: D-Glucose 1-phosphate => dTDP-glucose. dTTP + D-Glucose 1-phosphate <=> Diphosphate + dTDP-glucose (R02328, EC 2.7.7.24). Catalysed by glucose-1-phosphate thymidylyltransferase: BFV64_14640.
Step 2: dTDP-glucose => dTDP-4-oxo-6-deoxy-D-glucose. dTDP-glucose <=> dTDP-4-oxo-6-deoxy-D-glucose + H2O (R06513, EC 4.2.1.46). Catalysed by dTDP-glucose 4,6-dehydratase: BFV64_14645.
Step 3: dTDP-4-oxo-6-deoxy-D-glucose <=> dTDP-4-dehydro-beta-L-rhamnose (R06514, EC 5.1.3.13). Catalysed by dTDP-4-dehydrorhamnose 3,5-epimerase: BFV64_14630.
Step 4: dTDP-4-dehydro-beta-L-rhamnose => dTDP-L-rhamnose. dTDP-L-rhamnose + NADP+ <=> dTDP-4-dehydro-beta-L-rhamnose + NADPH + H+ (R02777, EC 1.1.1.133). Catalysed by dTDP-4-dehydrorhamnose reductase: BFV64_14635.

## Compounds on the reference map, across all species
D-Glucose 1-phosphate; dTDP-4-dehydro-beta-L-rhamnose; dTDP-glucose; dTDP-6-deoxy-beta-L-talose; dTDP-L-rhamnose; dTDP-4-amino-4,6-dideoxy-D-glucose; dTDP-D-glucuronate; dTDP-3,4-dioxo-2,6-dideoxy-D-glucose; dTDP-D-fucose; dTDP-4-dimethylamino-4,6-dideoxy-5-C-methyl-D-allose; dTDP-4-oxo-5-C-methyl-L-rhamnose; dTDP-4-amino-4,6-dideoxy-5-C-methyl-D-allose; dTDP-4-oxo-6-deoxy-D-glucose; dTDP-3-oxo-6-deoxy-D-glucose; dTDP-3-oxo-4,6-dideoxy-D-glucose; dTDP-3-amino-3,4,6-trideoxy-D-glucose; dTDP-D-desosamine; dTDP-6-deoxy-D-allose; dTDP-3-methyl-4-oxo-2,6-dideoxy-L-allose; dTDP-L-mycarose; Maltol; dTDP-L-megosamine; dTDP-L-olivose; dTDP-L-oleandrose; dTDP-4-oxo-2,6-dideoxy-D-glucose; dTDP-3-amino-3,6-dideoxy-D-glucose; dTDP-4-oxo-6-deoxy-D-allose; dTDP-4-oxo-2,6-dideoxy-L-mannose; dTDP-4-oxo-2,6-dideoxy-D-allose; dTDP-D-mycaminose; dTDP-3-amino-2,3,6-trideoxy-4-keto-D-glucose; dTDP-5-dimethyl-L-lyxose; dTDP-3-oxo-2,6-dideoxy-D-glucose; dTDP-2,6-dideoxy-D-kanosamine; dTDP-D-angolosamine; dTDP-4-oxo-2,3,6-trideoxy-D-glucose; dTDP-4-amino-2,3,4,6-tetradeoxy-D-glucose; dTDP-D-forosamine; dTDP-3-methyl-4-oxo-2,6-dideoxy-D-glucose; dTDP-3-amino-3,6-dideoxy-alpha-D-galactopyranose; dTDP-3-dimethylamino-3,6-dideoxy-alpha-D-galactopyranose; dTDP-3-dehydro-6-deoxy-alpha-D-galactopyranose; dTDP-3-acetamido-3,6-dideoxy-alpha-D-galactopyranose; dTDP-alpha-D-fucofuranose; dTDP-3-O-methyl-4-oxo-2,6-dideoxy-L-mannose; dTDP-3-N,N-dimethylamino-2,3,6-trideoxy-4-keto-D-glucose; dTDP-3-N,N-dimethylamino-4-oxo-2,3,6-trideoxy-L-allose; dTDP-4-hydroxyamino-4,6-dideoxy-alpha-D-glucose; dTDP-4-deoxy-4-thio-alpha-D-digitoxose; dTDP-3-O-methyl-beta-L-rhamnose; dTDP-4-oxo-alpha-D-xylose; dTDP-4-oxo-2-deoxy-alpha-D-pentos-2-ene; dTDP-4-oxo-2-deoxy-beta-L-xylose; dTDP-4-amino-2,4-dideoxy-beta-L-xylose; dTDP-4-methylamino-2,4-dideoxy-beta-L-xylose; dTDP-4-ethylamino-3-O-methyl-2,4-dideoxy-L-threo-pentopyranose; dTDP-3-methyl-4-oxo-alpha-D-ribopyranose; dTDP-madurosamine

## Modules complete in this genome
- dTDP-L-Rha biosynthesis, Glc-1P => dTDP-L-Rha (M00793)

## Related pathways
- Novobiocin biosynthesis; Amino sugar and nucleotide sugar metabolism; Streptomycin biosynthesis
